Alanine, aspartate and glutamate metabolism in Prochlorococcus marinus subsp. pastoris str. CCMP1986
Subsystem of Model Exported from COBRA Toolbox (segrelab/Prochlorococcus_Model), a genome-scale metabolic model of Prochlorococcus marinus subsp. pastoris str. CCMP1986. It holds 7 reactions and 6 genes.

- H2O + N-Acetyl-L-aspartate <=> Acetate + L-Aspartate in the cytoplasm. aspartoacylase, encoded by COBRAProtein87.
- H2O + Oxygen + L-Aspartate => Ammonia + Hydrogen peroxide + Oxaloacetate in the cytoplasm. L-Aspartic acid:oxygen oxidoreductase, encoded by COBRAProtein31.
- L-Glutamate + Oxaloacetate => 2-Oxoglutarate + L-Aspartate in the cytoplasm. L-Aspartate:2-oxoglutarate aminotransferase, encoded by COBRAProtein260.
- ATP + Ammonia + L-Aspartate => Diphosphate + AMP + L-Asparagine in the cytoplasm. L-Asparagine amidohydrolase, encoded by COBRAProtein301.
- L-Aspartate => CO2 + beta-Alanine in the cytoplasm. L-aspartate 1-carboxy-lyase (beta-alanine-forming), no gene assigned.
- L-Alanine + Glyoxylate <=> Pyruvate + Glycine in the cytoplasm. L-Alanine:glyoxylate aminotransferase, encoded by COBRAProtein335.
- L-Glutamine + D-Fructose 6-phosphate => L-Glutamate + D-Glucosamine 6-phosphate in the cytoplasm. L-glutamine:D-fructose-6-phosphate isomerase, encoded by COBRAProtein521.